# Cardiolipin Biosynthesis CL(18:2(9Z,12Z)/18:1(9Z)/20:2(11Z,14Z)/14:0) (SMP0217483)

Organism: Homo sapiens
Category: Metabolite Pathway / Metabolic

## Description
Cardiolipin (CL) is an important component of the inner mitochondrial membrane where it constitutes about 20% of the total lipid composition. It is essential for the optimal function of numerous enzymes that are involved in mitochondrial energy metabolism (Wikipedia). Cardiolipin biosynthesis occurs mainly in the mitochondria, but there also exists an alternative synthesis route for CDP-diacylglycerol that takes place in the endoplasmic reticulum. This second route may supplement this pathway. All membrane-localized enzymes are coloured dark green in the image. First, dihydroxyacetone phosphate (or glycerone phosphate) from glycolysis is used by the cytosolic enzyme glycerol-3-phosphate dehydrogenase [NAD(+)] to synthesize sn-glycerol 3-phosphate. Second, the mitochondrial outer membrane enzyme glycerol-3-phosphate acyltransferase esterifies an acyl-group to the sn-1 position of sn-glycerol 3-phosphate to form 1-acyl-sn-glycerol 3-phosphate (lysophosphatidic acid or LPA). Third, the enzyme 1-acyl-sn-glycerol-3-phosphate acyltransferase converts LPA into phosphatidic acid (PA or 1,2-diacyl-sn-glycerol 3-phosphate) by esterifying an acyl-group to the sn-2 position of the glycerol backbone. PA is then transferred to the inner mitochondrial membrane to continue cardiolipin synthesis. Fourth, magnesium-dependent phosphatidate cytidylyltransferase catalyzes the conversion of PA into CDP-diacylglycerol. Fifth, CDP-diacylglycerol--glycerol-3-phosphate 3-phosphatidyltransferase synthesizes phosphatidylglycerophosphate (PGP). Sixth, phosphatidylglycerophosphatase and protein-tyrosine phosphatase dephosphorylates PGP to form phosphatidylglycerol (PG). Last, cardiolipin synthase catalyzes the synthesis of cardiolipin by transferring a phosphatidyl group from a second CDP-diacylglycerol to PG. It requires a divalent metal cation cofactor.

## References
PMID 16678169, PMID 21173190, PMID 22409430, PMID 16460752, PMID 24549054, PMID 7772607, PMID 14702039, PMID 17974005